Pentose and glucuronate interconversions - Mycobacterium avium subsp. paratuberculosis MAP4
KEGG pathway mao00040
Organism: Mycobacterium avium subsp. paratuberculosis MAP4 (Prokaryotes > Bacteria > Actinomycetota > Mycobacterium)
Derived from the reference map by orthology, which does not show that the pathway is active here.
Only part of this genome's gene assignments is listed here.
Class: Metabolism > Carbohydrate metabolism

## Reactions
* UDP-glucose <=> UDP-glucuronate. UDP-glucose + H2O + 2 NAD+ <=> UDP-glucuronate + 2 NADH + 2 H+ (R00286, EC 1.1.1.22). Catalysed by UDPglucose 6-dehydrogenase: MAP4_0531, MAP4_3938.
* Xylitol <=> D-Xylulose. Xylitol + NAD+ <=> D-Xylulose + NADH + H+ (R01896, EC 1.1.1.14). Catalysed by L-iditol 2-dehydrogenase: MAP4_0182.
* D-Xylulose <=> D-Xylulose 5-phosphate. ATP + D-Xylulose <=> ADP + D-Xylulose 5-phosphate (R01639, EC 2.7.1.17). Catalysed by xylulokinase: MAP4_4320.
* D-Glucose 1-phosphate => UDP-glucose. UTP + D-Glucose 1-phosphate <=> Diphosphate + UDP-glucose (R00289, EC 2.7.7.9). Catalysed by UTP--glucose-1-phosphate uridylyltransferase: MAP4_2936.
* D-Ribulose 5-phosphate <=> D-Xylulose 5-phosphate (R01529, EC 5.1.3.1). Catalysed by ribulose-phosphate 3-epimerase: MAP4_2718.
* D-Ribulose 1-phosphate <=> Glycerone phosphate + Glycolaldehyde (R12696, EC 4.1.2.17). Catalysed by L-fuculose-phosphate aldolase: MAP4_2798, MAP4_4318.
